Exchange and demand reactions in Brevibacillus laterosporus LMG 15441
Subsystem of KBase model GCF_000219535.2, a genome-scale metabolic model of Brevibacillus laterosporus LMG 15441. It holds 107 reactions.

Boundary reactions, extracellular space, leaves the system: Gly-Gln; ARSENOBETAINE; BET; Gly-Cys; L-Aspartate; D-Mannitol; L-methionine R-oxide; Gly-Met; Spermidine; gly-asp-L; Vitamin B12; N-Acetyl-D-glucosamine; CELB; Butyro-betaine; L-Alanine; Fumarate; Gly-Phe; Ornithine; Thyminose; Glycerol-3-phosphate; D-Methionine; Phenylpropanoate; Sorbitol; Hg2+; Sucrose; Maltose; Nitrite; Ala-His; Uracil; Ursin; Cys-Gly; H2S2O3; L-Malate; L-Glutamine; L-Valine; Ala-Gln; Cd2+; Cbl; L-alanylglycine; Ala-Leu; BIOT; L-Methionine S-oxide; L-Glutamate; GLUM; Pb; L-Methionine; Arsenate; CO2; Succinate; Vitamin B12r; L-Arginine; Gly-Tyr; Riboflavin; (R)-3-Hydroxybutanoate; ala-L-asp-L; Gly-Leu; ala-L-glu-L; L-Lysine; Nitrate; Ferrichrome; gly-glu-L; met-L-ala-L; Aminoethanol; L-Leucine; 4-Hydroxy-benzylalcohol; D-Ribose; Arsenite; gly-pro-L; Glycerol; PPi; Putrescine; TRHL; L-Proline; Salicin; L-Isoleucine; Dulcose; D-Mannose; XAN; HYXN; Formate; ala-L-Thr-L; crotonobetaine; Fe(III)dicitrate; gly-asn-L; Citrate; D-Fructose.

Boundary reactions, extracellular space, both ways: Fe2+; Ca2+; O2; H+; Sulfate; Mn2+; Cl-; fe3; Molybdate; K+; Co2+; Phosphate; Cu2+; Zn2+; Mg; D-Glucose; NH3; Na+; H2O.

Boundary reactions, cytosol, leaves the system: Biomass; S-Adenosyl-4-methylthio-2-oxobutanoate.